Arginine and proline metabolism in Bacillus cereus TIAC219
Subsystem of AGORA2 Bacillus cereus TIAC219, a genome-scale metabolic model of Bacillus cereus TIAC219, version 2.01. It holds 47 reactions and 81 genes.

- 5-Deoxyadenosine + H2O => 5-deoxyribose + Adenine in the cytosol. 5-deoxyadenosine nuclosidase, no gene assigned.
- N(2)-acetyl-L-ornithine + 2-Oxoglutarate <=> 2-acetamido-5-oxopentanoate + L-glutamate in the cytosol. acetylornithine transaminase (EC 2.6.1.11), encoded by 718222.3.1345_7.peg. MetaNetX MNXR30610.
- ATP + L-glutamate => ADP + L-Glutamate 5-phosphate in the cytosol. glutamate 5-kinase (EC 2.7.2.11), encoded by 718222.3.122.peg. MetaNetX MNXR32778.
- L-Glutamate 5-phosphate + H+ + NADPH <=> L-Glutamate 5-semialdehyde + NADP+ + phosphate in the cytosol. Glutamate-5-semialdehyde dehydrogenase, reversible (EC 1.2.1.41), encoded by 718222.3.121.peg. MetaNetX MNXR2454.
- N(2)-acetyl-L-ornithine + L-glutamate <=> N-acetyl-L-glutamate(2-) + Ornithine in the cytosol. ornithine transacetylase (EC 2.3.1.35), encoded by 718222.3.3189_17.peg. MetaNetX MNXR32051.
- N-acetyl-L-glutamate(2-) + ATP => N-acetyl-L-gamma-glutamyl phosphate(3-) + ADP in the cytosol. acetylglutamate kinase (EC 2.7.2.8), encoded by 718222.3.1344_19_1.peg. MetaNetX MNXR382.
- 4-Aminobutanoate + L-arginine <=> 4-Guanidinobutanoate + Ornithine in the cytosol. L-Arginine:glycine amidinotransferase, encoded by IAY_RS02415 or WP_000667676.1 or IAY_RS33225.
- 4-Guanidinobutanoate + H2O <=> 4-Aminobutanoate + Urea in the cytosol. 4-Guanidinobutanoate amidinohydrolase, encoded by IAY_RS26495.
- Ornithine => Ammonium + L-proline in the cytosol. ornithine cyclodeaminase (EC 4.3.1.12), encoded by 718222.3.2913.peg or 718222.3.5083.peg. MetaNetX MNXR83536.
- NADP+ + L-proline <=> 1-Pyrroline-5-carboxylate + 2 H+ + NADPH in the cytosol. L-ProlineNADP+ 5-oxidoreductase (EC 1.5.1.2), encoded by (WP_000360722.1 or WP_001041290.1 or IAY_RS06515 or WP_000027241.1 or IAY_RS01295 or IAY_RS00590 or WP_000956241.1 or IAY_RS09820) or IAY_RS07460. MetaNetX MNXR7299.
- 2-Oxoglutarate + O2 + L-proline => trans-4-hydroxy-L-proline + CO2 + Succinate in the cytosol. L-Proline,2-oxoglutarate:oxygen oxidoreductase (4-hydroxylating) (EC 1.14.11.2), encoded by IAY_RS07010. MetaNetX MNXR84019.
- trans-4-hydroxy-L-proline <=> cis-4-Hydroxy-D-proline in the cytosol. trans-4-Hydroxy-L-proline 2-epimerase (EC 5.1.1.8), encoded by IAY_RS23260. MetaNetX MNXR85052.
- cis-4-Hydroxy-D-proline + O2 => 1-Pyrroline-4-hydroxy-2-carboxylate + Hydrogen peroxide + H+ in the cytosol. cis-4-Hydroxy-D-proline:oxygen oxidoreductase (deaminating) (EC 1.4.3.3), encoded by IAY_RS23265. MetaNetX MNXR5468.
- 1-Pyrroline-4-hydroxy-2-carboxylate + H2O + H+ <=> 2,5-Dioxopentanoate + Ammonium in the cytosol. 1-Pyrroline-4-hydroxy-2-carboxylate aminohydrolase (decyclizing) (EC 3.5.4.22), encoded by IAY_RS23250 or IAY_RS06385. MetaNetX MNXR93752.
- trans-4-hydroxy-L-proline + FAD <=> L-1-Pyrroline-3-hydroxy-5-carboxylate + FADH2 + H+ in the cytosol. Proline dehydrogenase (trans-4-Hydroxy-L-proline) (EC 1.5.99.8), encoded by IAY_RS31960 or IAY_RS23840. MetaNetX MNXR85051.
- NAD+ + L-proline => 1-Pyrroline-5-carboxylate + 2 H+ + NADH in the cytosol. L-ProlineNAD+ 5-Oxidoreductase (EC 1.5.1.2, 1.5.99.8), encoded by IAY_RS09820 or WP_000956241.1 or IAY_RS00590 or IAY_RS01295 or WP_000027241.1 or IAY_RS06515 or WP_001041290.1 or WP_000360722.1. Rhea 14108; KEGG R01248; MetaNetX MNXR102303.
- FAD + L-proline => 1-Pyrroline-5-carboxylate + FADH2 + H+ in the cytosol. Proline Dehydrogenase (EC 1.5.-.-, 1.5.99.8), encoded by IAY_RS23840 or IAY_RS31960. KEGG R10507; MetaNetX MNXR103187.
- L-proline <=> D-proline in the cytosol. proline racemase (EC 5.1.1.4), encoded by (WP_001025559.1 or WP_000868687.1) or IAY_RS23260. MetaNetX MNXR5681.
- 2-Oxoglutarate + Ornithine => L-Glutamate 5-semialdehyde + L-glutamate in the cytosol. ornithine transaminase (EC 2.6.1.13), encoded by IAY_RS17155. MetaNetX MNXR32050.
- S-Adenosyl-L-methionine + H+ => S-Adenosylmethioninamine + CO2 in the cytosol. Adenosylmethionine Decarboxylase (EC 4.1.1.50), encoded by IAY_RS25790 or IAY_RS26880. Rhea 15984; KEGG R00178; MetaNetX MNXR95455.
- Allophanate + H2O + 3 H+ => 2 CO2 + 2 Ammonium in the cytosol. allophanate hydrolase (EC 3.5.1.54), encoded by IAY_RS01050 and IAY_RS01055. MetaNetX MNXR81667.
- 4-Guanidinobutanamide + H2O => 4-Guanidinobutanoate + Ammonium in the cytosol. amidase (EC 3.5.1.4), encoded by IAY_RS06000. MetaNetX MNXR81677.
- H2O + 2-Phenylacetamide => Ammonium + phenylacetate in the cytosol. amidase (EC 3.5.1.4), encoded by IAY_RS06000. MetaNetX MNXR81678.
- Acetamide + H2O => Acetate + Ammonium in the cytosol. amidase (EC 3.5.1.4), encoded by IAY_RS06000. MetaNetX MNXR81680.
- Acrylamide + H2O => acrylate + Ammonium in the cytosol. amidase (EC 3.5.1.4), encoded by IAY_RS06000. MetaNetX MNXR81681.
- L-arginine + H2O => L-citrulline + Ammonium in the cytosol. Arginine deiminase (EC 3.5.3.6), encoded by (IAY_RS30765 or WP_000682343.1) or (IAY_RS30765 or WP_000682343.1). MetaNetX MNXR81722.
- L-arginine + H+ => agmatinium(2+) + CO2 in the cytosol. arginine decarboxylase (EC 4.1.1.19), encoded by WP_001073008.1 or IAY_RS05635 or WP_000084895.1. MetaNetX MNXR778.
- agmatinium(2+) + H2O => Putrescine + Urea in the cytosol. agmatinase (EC 3.5.3.11), encoded by IAY_RS24995 or WP_001209831.1. MetaNetX MNXR558.
- Putrescine + Spermidine <=> trimethylenediaminium + Homospermidine in the cytosol. Spermidine:putrescine 4-aminobutyltransferase, encoded by (WP_000103895.1 or IAY_RS07110) or WP_000504772.1.
- 2 Putrescine <=> Homospermidine + Ammonium in the cytosol. Putrescine:putrescine 4-aminobutyltransferase (ammonia-forming), encoded by IAY_RS07110 or WP_000103895.1.
- ATP + CO2 + Ammonium <=> ADP + Carbamoyl phosphate + 2 H+ in the cytosol. Carbamate kinase (EC 2.7.2.2), encoded by WP_000113946.1 or IAY_RS30750. MetaNetX MNXR81878.
- N(2)-acetyl-L-ornithine + Carbamoyl phosphate => N-Acetyl-L-citrulline + phosphate in the cytosol. N-acetylornithine carbamoyltransferase (EC 2.1.3.9), encoded by IAY_RS03955 or WP_000019774.1 or WP_000068269.1 or IAY_RS02425. MetaNetX MNXR8742.
- creatinine + H2O + H+ <=> N-Methylhydantoin + Ammonium in the cytosol. Creatinine iminohydrolase, encoded by IAY_RS06395.
- 2-Oxoglutarate + erythro-4-hydroxy-L-glutamate(1-) => 4-hydroxy-2-oxoglutarate(2-) + L-glutamate in the cytosol. L-Erythro-4-Hydroxyglutamate:2-Oxoglutarate Aminotransferase (EC 2.6.1.1), encoded by IAY_RS15250 or WP_000761559.1 or IAY_RS23845 or IAY_RS13180 or IAY_RS04365 or IAY_RS00890. MetaNetX MNXR33771.
- gamma-glutamyl-gamma-butyraldehyde + H2O + NADP+ <=> gamma-glutamyl-gamma aminobutyric acid + 2 H+ + NADPH in the cytosol. gamma-glutamyl-gamma aminobutyric acid dehydrogenase (EC 1.2.1.-), encoded by WP_000414849.1 or IAY_RS21200 or WP_000591707.1 or IAY_RS04580. MetaNetX MNXR2598.
- gamma-glutamyl-gamma aminobutyric acid + H2O => 4-Aminobutanoate + L-glutamate in the cytosol. gamma-glutamyl-gamma-aminobutyric acid hydrolase (EC 3.5.1.94), encoded by WP_002082015.1.
- gamma-glutamyl-gamma-butyraldehyde + H2O + NAD+ <=> gamma-glutamyl-gamma aminobutyric acid + 2 H+ + NADH in the cytosol. Gamma-glutamyl-gamma aminobutyric acid dehydrogenase, NAD (EC 1.2.1.-), encoded by IAY_RS04580 or WP_000591707.1 or IAY_RS21200 or WP_000414849.1. MetaNetX MNXR85589.
- S-Adenosyl-L-methionine + [Myeline basic protein] L-arginine <=> S-Adenosyl-L-homocysteine + H+ + [Myeline basic protein] N(omega)-methyl-L-arginine in the cytosol. S-Adenosyl-L-methionine:[myelin-basic-protein]-arginine N-omega methyltransferase, encoded by WP_000649725.1.
- 5-Methylthioadenosine + H2O => 5-Methylthio-D-ribose + Adenine in the cytosol. methylthioadenosine nucleosidase (EC 3.2.2.16), encoded by (IAY_RS21885 or WP_000742456.1 or IAY_RS00010 or IAY_RS07685) and (WP_000859260.1 or IAY_RS21885 or WP_002082744.1 or IAY_RS00010 or IAY_RS07685). MetaNetX MNXR3638.
- 5-Methylthio-D-ribose + ATP => 5-Methylthio-5-deoxy-D-ribose 1-phosphate + ADP + H+ in the cytosol. 5-methylthioribose kinase (EC 2.7.1.100), encoded by (IAY_RS05995 or IAY_RS30895) or (WP_000033216.1 or WP_000542697.1). MetaNetX MNXR3651.
- 5-Methylthio-5-deoxy-D-ribose 1-phosphate <=> 5-Methylthio-5-deoxy-D-ribulose 1-phosphate in the cytosol. 5-Methylthioribose-1-Phosphate Isomerase (EC 5.3.1.23), encoded by IAY_RS05990 or IAY_RS30890. Rhea 19992; KEGG R04420; MetaNetX MNXR101759.
- 5-Methylthio-5-deoxy-D-ribulose 1-phosphate => 2,3-diketo-5-methylthio-1-phosphopentane + H2O in the cytosol. 5-Methylthio-5-Deoxy-D-Ribulose 1-Phosphate Dehydratase (EC 4.2.1.109), encoded by IAY_RS06020 or WP_000811317.1. Rhea 15552; KEGG R07392; MetaNetX MNXR101445.
- L-arginine + H+ + NADPH + O2 => H2O + NADP+ + N-(omega)-Hydroxyarginine in the cytosol. Nitric Oxide Synthase (Intermediate Forming) (EC 1.14.13.39), encoded by IAY_RS24620. MetaNetX MNXR102006.
- NADPH + 2 N-(omega)-Hydroxyarginine + 2 O2 => 2 L-citrulline + 2 H2O + H+ + NADP+ + 2 Nitric oxide in the cytosol. N-(omega)-Hydroxyarginine,NADPH:oxygen oxidoreductase (nitric-oxide-forming) (EC 1.14.13.165), encoded by IAY_RS24620. MetaNetX MNXR79457.
- 2 H2O + 2 H+ + N2-Succinyl-L-arginine => CO2 + 2 Ammonium + N2-Succinyl-L-ornithine in the cytosol. Succinylarginine dihydrolase (EC 2.6.1.69), encoded by IAY_RS30765 or WP_000682343.1. MetaNetX MNXR84149.
- Acetyl-CoA + Spermidine => N(1)-acetylspermidinium(2+) + CoA + H+ in the cytosol. Spermidine acetyltransferase (EC 2.3.1.57), encoded by IAY_RS31610 or WP_001071085.1. MetaNetX MNXR104491.
- Acetyl-CoA + Spermidine => CoA + H+ + N(8)-acetylspermidinium(2+) in the cytosol. Spermidine acetyltransferase (N8) (EC 2.3.1.57, 2.6.1.29), encoded by WP_001071085.1 or IAY_RS31610. MetaNetX MNXR104492.

Genes: IAY_RS23250, IAY_RS06385, IAY_RS26495, IAY_RS23260, IAY_RS23265, 718222.3.1344_19_1.peg, IAY_RS03955, WP_000019774.1, WP_000068269.1, IAY_RS02425, 718222.3.1345_7.peg, IAY_RS25790, IAY_RS26880, IAY_RS24995, WP_001209831.1, IAY_RS01050, IAY_RS01055, IAY_RS06000, IAY_RS02415, WP_000667676.1, IAY_RS33225, IAY_RS30765, WP_000682343.1, WP_001073008.1, IAY_RS05635, WP_000084895.1, WP_000113946.1, IAY_RS30750, IAY_RS06395, IAY_RS15250, WP_000761559.1, IAY_RS23845, IAY_RS13180, IAY_RS04365, IAY_RS00890, 718222.3.121.peg, WP_000414849.1, IAY_RS21200, WP_000591707.1, IAY_RS04580, WP_002082015.1, 718222.3.122.peg, WP_000649725.1, IAY_RS06020, WP_000811317.1, IAY_RS21885, WP_000742456.1, IAY_RS00010, IAY_RS07685, WP_000859260.1, WP_002082744.1, IAY_RS05990, IAY_RS30890, IAY_RS05995, IAY_RS30895, WP_000033216.1, WP_000542697.1, IAY_RS24620, 718222.3.2913.peg, 718222.3.5083.peg, IAY_RS17155, 718222.3.3189_17.peg, WP_000360722.1, WP_001041290.1, IAY_RS06515, WP_000027241.1, IAY_RS01295, IAY_RS00590, WP_000956241.1, IAY_RS09820, IAY_RS07460, IAY_RS07010, IAY_RS23840, IAY_RS31960, WP_001025559.1, WP_000868687.1, WP_000103895.1, IAY_RS07110, WP_000504772.1, IAY_RS31610, WP_001071085.1